A KEGG organism pathway
Organism: Clostridium sp. SY8519 (Prokaryotes > Bacteria > Clostridia > Clostridium)
Derived from the reference map by orthology, which does not show that the pathway is active here.
Only part of this genome's gene assignments is listed here.

## Reactions
- Formamide => Ammonia. Formamide + H2O <=> Formate + Ammonia (R00524, EC 3.5.1.49). Catalysed by formamidase: CXIVA_01340.
- L-Aspartate => L-Asparagine. ATP + L-Aspartate + Ammonia <=> AMP + Diphosphate + L-Asparagine (R00483, EC 6.3.1.1). Catalysed by aspartate--ammonia ligase: CXIVA_05440.
- Glycine <=> L-Serine. 5,10-Methylenetetrahydrofolate + Glycine + H2O <=> Tetrahydrofolate + L-Serine (R00945, EC 2.1.2.1). Catalysed by glycine hydroxymethyltransferase: GlyA (CXIVA_16750).

Name of this pathway: Cyanoamino acid metabolism - Clostridium sp. SY8519
KEGG pathway cls00460
Class: Metabolism > Metabolism of other amino acids
